# Cardiolipin Biosynthesis CL(18:1(9Z)/18:2(9Z,12Z)/22:5(4Z,7Z,10Z,13Z,16Z)/18:1(11Z)) (SMP0094586, PW095607)

Organism: Rattus norvegicus
Category: Metabolic

## Summary
Cardiolipin (CL) is an important component of the inner mitochondrial membrane where it constitutes about 20% of the total lipid composition. It is essential for the optimal function of numerous enzymes that are involved in mitochondrial energy metabolism (Wikipedia). Cardiolipin biosynthesis occurs mainly in the mitochondria, but there also exists an alternative synthesis route for CDP-diacylglycerol that takes place in the endoplasmic reticulum. This second route may supplement this pathway. All membrane-localized enzymes are coloured dark green in the image. First, dihydroxyacetone phosphate (or glycerone phosphate) from glycolysis is used by the cytosolic enzyme glycerol-3-phosphate dehydrogenase [NAD(+)] to synthesize sn-glycerol 3-phosphate. Second, the mitochondrial outer membrane enzyme glycerol-3-phosphate acyltransferase esterifies an acyl-group to the sn-1 position of sn-glycerol 3-phosphate to form 1-acyl-sn-glycerol 3-phosphate (lysophosphatidic acid or LPA). Third, the enzyme 1-acyl-sn-glycerol-3-phosphate acyltransferase converts LPA into phosphatidic acid (PA or 1,2-diacyl-sn-glycerol 3-phosphate) by esterifying an acyl-group to the sn-2 position of the glycerol backbone. PA is then transferred to the inner mitochondrial membrane to continue cardiolipin synthesis. Fourth, magnesium-dependent phosphatidate cytidylyltransferase catalyzes the conversion of PA into CDP-diacylglycerol. Fifth, CDP-diacylglycerol--glycerol-3-phosphate 3-phosphatidyltransferase synthesizes phosphatidylglycerophosphate (PGP). Sixth, phosphatidylglycerophosphatase and protein-tyrosine phosphatase dephosphorylates PGP to form phosphatidylglycerol (PG). Last, cardiolipin synthase catalyzes the synthesis of cardiolipin by transferring a phosphatidyl group from a second CDP-diacylglycerol to PG. It requires a divalent metal cation cofactor.

## Proteins
Phosphatidate cytidylyltransferase (Cds2, G3V8W2); Phosphatidylglycerophosphatase and protein-tyrosine phosphatase 1 (Ptpmt1, G3V7B6); CDP-diacylglycerol--glycerol-3-phosphate 3-phosphatidyltransferase (Pgs1, D4A5W8); Cardiolipin synthase (CMP-forming) (Crls1, Q5U2V5); Glycerol-3-phosphate dehydrogenase [NAD(+)] (Gpd1l, D3ZAP9); Glycerol-3-phosphate acyltransferase 2, mitochondrial (Gpat2, D3ZI76); 1-acylglycerol-3-phosphate O-acyltransferase 1

## Metabolites
CDP-DG(18:1(9Z)/18:2(9Z,12Z)); CDP-DG(22:5(4Z,7Z,10Z,13Z,16Z)/18:1(11Z)); CL(18:1(9Z)/18:2(9Z,12Z)/22:5(4Z,7Z,10Z,13Z,16Z)/18:1(11Z)); Coenzyme A; Cytidine monophosphate; Cytidine triphosphate; Dihydroxyacetone phosphate; Glycerol 3-phosphate; Hydrogen Ion; LPA(18:1(9Z)/0:0); Linoleoyl-CoA; NAD; NADH; Oleoyl-CoA; PA(18:1(9Z)/18:2(9Z,12Z)); PG(18:1(9Z)/18:2(9Z,12Z)); PGP(18:1(9Z)/18:2(9Z,12Z)); Phosphate; Pyrophosphate; Water

## Steps
1. NADH + Dihydroxyacetone phosphate + Hydrogen Ion => NAD + Glycerol 3-phosphate; enzyme: Glycerol-3-phosphate dehydrogenase [NAD(+)], cytoplasmic (Gpd1l)
2. Oleoyl-CoA + Glycerol 3-phosphate => Coenzyme A + LPA(18:1(9Z)/0:0); enzyme: Glycerol-3-phosphate acyltransferase 2, mitochondrial (Gpat2)
3. Linoleoyl-CoA + LPA(18:1(9Z)/0:0) => Coenzyme A + PA(18:1(9Z)/18:2(9Z,12Z)); enzyme: 1-acylglycerol-3-phosphate O-acyltransferase 1
4. Transport: PA(18:1(9Z)/18:2(9Z,12Z)) [Mitochondrial Outer Membrane] => PA(18:1(9Z)/18:2(9Z,12Z)) [Mitochondrial Inner Membrane]
5. Cytidine triphosphate + PA(18:1(9Z)/18:2(9Z,12Z)) => CDP-DG(18:1(9Z)/18:2(9Z,12Z)) + Pyrophosphate; enzyme: Phosphatidate cytidylyltransferase (Cds2); EC 2.7.7.41
6. CDP-DG(18:1(9Z)/18:2(9Z,12Z)) + Glycerol 3-phosphate => Cytidine monophosphate + PGP(18:1(9Z)/18:2(9Z,12Z)); enzyme: CDP-diacylglycerol--glycerol-3-phosphate 3-phosphatidyltransferase (Pgs1); EC 2.7.8.5
7. Water + PGP(18:1(9Z)/18:2(9Z,12Z)) => PG(18:1(9Z)/18:2(9Z,12Z)) + Phosphate; enzyme: Phosphatidylglycerophosphatase and protein-tyrosine phosphatase 1 (Ptpmt1)
8. PG(18:1(9Z)/18:2(9Z,12Z)) + CDP-DG(22:5(4Z,7Z,10Z,13Z,16Z)/18:1(11Z)) => Cytidine monophosphate + CL(18:1(9Z)/18:2(9Z,12Z)/22:5(4Z,7Z,10Z,13Z,16Z)/18:1(11Z)); enzyme: Cardiolipin synthase (CMP-forming) (Crls1)

## Linked pathways
Glycolysis via Dihydroxyacetone phosphate